Isoquinoline alkaloid biosynthesis in Clostridium beijerinckii (strain ATCC 51743 / NCIMB 8052)
Subsystem of Path2Models BMID000000141239, a genome-scale metabolic model of Clostridium beijerinckii (strain ATCC 51743 / NCIMB 8052). It holds 3 reactions and 6 genes.
The model assigns no subsystems; reactions are grouped by the KEGG pathway of their KEGG reaction, so a group may be only a fragment of its pathway. Arrows are two-way because the pipeline did not curate directions.

1. 4-(2-Aminoethyl)-1,2-benzenediol:oxygen oxidoreductase(deaminating)(flavin-containing), EC 1.4.3.21, 1.4.3.4, 1.4.3.6, 1.4.9.2
   H2O + dopamine + dioxygen <-> 3,4-dihydroxyphenylacetaldehyde + NH4(+) + hydrogen peroxide  (intracellular)
   Genes: Cbei_2598 or Cbei_4105

2. L-Tyrosine:oxygen oxidoreductase (deaminating), EC 1.4.3.2
   H(+) + H2O + dioxygen + L-tyrosine zwitterion <-> H(+) + NH4(+) + 3-(4-hydroxyphenyl)pyruvate + hydrogen peroxide  (intracellular)
   Genes: Cbei_1318 or Cbei_1812 or Cbei_4316 or Cbei_4794

3. L-tyrosine:2-oxoglutarate aminotransferase, EC 2.6.1.1, 2.6.1.5, 2.6.1.57, 2.6.1.9
   2-oxoglutarate + L-tyrosine zwitterion <-> 3-(4-hydroxyphenyl)pyruvate + L-glutamate  (intracellular)
   Genes: Cbei_4316 or Cbei_4794 or Cbei_1318 or Cbei_1812